Gut microbiome atlas model msp_0021: Phosphonate and phosphinate metabolism
Organism: Bacteroides xylanisolvens (metagenomic species pangenome msp_0021)
6 reactions.
The model file names no subsystems; reactions are grouped by the subsystem or pathway that their identifiers have in BiGG, VMH, KEGG or MetaCyc, so a group may be only a fragment of its pathway.

1. Phosphoenolpyruvate 2,3-phosphonomutase, EC 5.4.2.9
   Phosphoenolpyruvate => H+ + 3-Phosphonopyruvate  (cytosol)

2. 3-phosphonopyruvate carboxy-lyase, EC 4.1.1.82
   H+ + 3-Phosphonopyruvate => CO2 + Phosphonoacetaldehyde  (cytosol)

3. 2-Phosphonoacetaldehyde phosphonohydrolase, EC 3.11.1.1
   H2O + Phosphonoacetaldehyde => Phosphate + Acetaldehyde  (cytosol)

4. (2-Aminoethyl)phosphonate:pyruvate aminotransferase, EC 2.6.1.37
   Pyruvate + Ciliatine <=> L-Alanine + Phosphonoacetaldehyde  (cytosol)

5. CTP:choline-phosphate cytidylyltransferase, EC 2.7.7.15
   CTP + H+ + 2-Trimethylaminoethylphosphonate <=> PPi + CMP-2-trimethylaminoethylphosphonate  (cytosol)

6. acetyl-CoA:demethylphosphinothricin N-acetyltransferase, EC 2.3.1.-, 2.3.1.183
   Acetyl-CoA + Demethylphosphinothricin <=> CoA + N-Adpt  (cytosol)